AGORA 1.03 Coprobacillus sp. D7: NAD metabolism
Organism: Coprobacillus sp. D7
13 reactions and 9 genes.

1. L-aspartate oxidase, EC 1.4.3.16, 1.4.3.2
   L-aspartate(1-) + H2O + O2 => Hydrogen peroxide + Ammonium + Oxaloacetate  (cytosol)
   Genes: 556270.3.peg.2733

2. L-aspartate oxidase, EC 1.5.99
   L-aspartate(1-) + Fumarate => H+ + Iminoaspartate + Succinate  (cytosol)

3. quinolinate synthase, EC 2.5.1.72
   Dihydroxyacetone phosphate + Iminoaspartate => 2 H2O + phosphate + quinolinate(2-)  (cytosol)
   Genes: 556270.3.peg.2732

4. Nicotinate-Nucleotide Diphosphorylase (Carboxylating), EC 2.4.2.19
   2 H+ + 5-Phospho-alpha-D-ribose 1-diphosphate + quinolinate(2-) => CO2 + Nicotinate D-ribonucleotide + Diphosphate  (cytosol)
   Genes: 556270.3.peg.2734

5. Nicotinate-Nucleotide Adenylyltransferase, EC 2.7.7.1, 2.7.7.18
   ATP + H+ + Nicotinate D-ribonucleotide => Deamino-NAD+ + Diphosphate  (cytosol)
   Genes: 556270.3.peg.3038

6. NAD synthase (nh3), EC 6.3.1.5, 6.3.5.1
   ATP + Deamino-NAD+ + Ammonium => AMP + H+ + NAD+ + Diphosphate  (cytosol)
   Genes: 556270.3.peg.2332

7. NAD Synthase (Glutamine-Hydrolysing), EC 6.3.5.1
   ATP + Deamino-NAD+ + L-glutamine + H2O => AMP + L-glutamate(1-) + H+ + NAD+ + Diphosphate  (cytosol)
   Genes: 556270.3.peg.2332

8. L-aspartate oxidase, EC 1.4.3.16
   L-aspartate(1-) + O2 => Hydrogen peroxide + H+ + Iminoaspartate  (cytosol)
   Genes: 556270.3.peg.2733

9. NAD Kinase, EC 2.7.1.23
   ATP + NAD+ => ADP + H+ + NADP+  (cytosol)
   Genes: 556270.3.peg.342

10. NAD kinase (dTTP), EC 2.7.1.23
   dTTP + NAD+ => dTDP + H+ + NADP+  (cytosol)
   Genes: 556270.3.peg.342

11. NAPRTase, EC 2.4.2.11
   H+ + Nicotinate + 5-Phospho-alpha-D-ribose 1-diphosphate => Nicotinate D-ribonucleotide + Diphosphate  (cytosol)
   Genes: 556270.3.peg.1066

12. Purine-Nucleoside Phosphorylase, EC 2.4.2, 2.4.2.1
   phosphate + N-Ribosylnicotinamide <=> H+ + Nicotinamide + alpha-D-Ribose 1-phosphate  (cytosol)
   Genes: 556270.3.peg.1799 or 556270.3.peg.667

13. nucleotide phosphatase, EC 2.4.2.1
   H+ + Nicotinate + alpha-D-Ribose 1-phosphate <=> Nicotinate D-ribonucleoside + phosphate  (cytosol)
   Genes: 556270.3.peg.1799 or 556270.3.peg.667

Genes: 556270.3.peg.2733, 556270.3.peg.342, 556270.3.peg.2332, 556270.3.peg.1066, 556270.3.peg.3038, 556270.3.peg.2734, 556270.3.peg.1799, 556270.3.peg.667, 556270.3.peg.2732